Glutamate metabolism in Paracoccus yeei FDAARGOS 252
Subsystem of EMBL GEMs Paracoccus yeei FDAARGOS 252, a genome-scale metabolic model of Paracoccus yeei FDAARGOS 252. It holds 4 reactions and 10 genes.
The model file names no subsystems; reactions are grouped by the subsystem or pathway that their identifiers have in BiGG, VMH, KEGG or MetaCyc, so a group may be only a fragment of its pathway.

1. Glutaminase (GLUNpp), EC 6.3.5.5
   L-Glutamine + H2O -> L-Glutamate + Ammonium  (periplasm)
   Genes: WP_080622627.1

2. Glutamine synthetase (GLNS), EC 6.3.1.2
   ATP + L-Glutamate + Ammonium -> ADP + L-Glutamine + H+ + Phosphate  (cytosol)
   Genes: glnA or WP_080620217.1 or WP_080620638.1

3. Glutamate synthase (NADPH) (GLUSy), EC 1.4.1.13
   2-Oxoglutarate + L-Glutamine + H+ + Nicotinamide adenine dinucleotide phosphate - reduced -> 2 L-Glutamate + Nicotinamide adenine dinucleotide phosphate  (cytosol)
   Genes: (WP_080620216.1 and WP_080622721.1) or (WP_080620903.1 and WP_080620904.1) or (WP_080620904.1 and WP_080622619.1)

4. Glutamate dehydrogenase (NADP) (GLUDy), EC 1.4.1.4
   L-Glutamate + H2O + Nicotinamide adenine dinucleotide phosphate <-> 2-Oxoglutarate + H+ + Nicotinamide adenine dinucleotide phosphate - reduced + Ammonium  (cytosol)
   Genes: gdhA